Starch and sucrose metabolism in Pedobacter heparinus DSM 2366
Subsystem of KBase model GCF_000023825.1, a genome-scale metabolic model of Pedobacter heparinus DSM 2366. It holds 6 reactions and 10 genes.
The model file names no subsystems; reactions are grouped by the subsystem or pathway that their identifiers have in BiGG, VMH, KEGG or MetaCyc, so a group may be only a fragment of its pathway.

reaction | equation | compartment | EC | gene rule | PMID
rxn00022_c0: maltose glucohydrolase | H2O + Maltose => 2 D-Glucose | cytosol | 3.2.1.20 | PHEP_RS13355 or (PHEP_RS17865 and PHEP_RS13410) | -
rxn00695_c0: ATP:alpha-D-glucose-1-phosphate adenylyltransferase | ATP + Glucose-1-phosphate <=> PPi + ADPglucose | cytosol | 2.7.7.27 | PHEP_RS15340 | -
rxn00020_c0: cellobiose glucohydrolase | H2O + CELB => 2 beta-D-Glucose | cytosol | 3.2.1.21 | (PHEP_RS11310 and PHEP_RS20460 and PHEP_RS03975) or PHEP_RS18155 | -
rxn02004_c0: Trehalose-6-phosphate phosphohydrolase | H2O + Trehalose 6-phosphate => Phosphate + TRHL | cytosol | 3.1.3.12 | PHEP_RS11055 | -
rxn01967_c0: beta-D-Glucose 1-phosphate 1,6-phosphomutase | beta-D-Glucose 1-phosphate <=> beta-D-Glucose 6-phosphate | cytosol | 5.4.2.6 | PHEP_RS15585 | -
rxn00222_c0: cellobiose glucohydrolase | H2O + CELB => 2 D-Glucose | cytosol | 3.2.1.21, 3.2.1.74 | PHEP_RS11310 and PHEP_RS20460 and PHEP_RS03975 | -